One subsystem of 2702.457 (emmamglass/bacterialvaginosis_interactions), a genome-scale metabolic model of Gardnerella vaginalis: 5 reactions and 3 genes.
The model file names no subsystems; reactions are grouped by the subsystem or pathway that their identifiers have in BiGG, VMH, KEGG or MetaCyc, so a group may be only a fragment of its pathway.
Identifiers like emt:CPZ25_004365 are KEGG genes, often of other species, which seem to stand in for this genome's matching genes.

reaction | equation | compartment | EC | gene rule | PMID
5,10-Methylenetetrahydrofolate:glycine hydroxymethyltransferase | L-Serine + Tetrahydrofolate <-> 5-10-Methylenetetrahydrofolate + H2O + Glycine | cytosol | 2.1.2.1 | emt:CPZ25_004365 | -
L-Serine Ammonia-Lyase | L-Serine -> NH3 + Pyruvate | cytosol | 4.2.1.13, 4.3.1.17, 4.3.1.19 | gva:HMPREF0424_0569 | -
O-Phospho-L-homoserine phospho-lyase (adding water) | O-Phospho-L-homoserine + H2O -> L-Threonine + Phosphate | cytosol | 4.2.3.1, 4.2.99.2 | gva:HMPREF0424_1019 | -
L-Aspartate-4-semialdehyde:NAD+ oxidoreductase | L-Aspartate4-semialdehyde + H2O + NAD -> NADH + L-Aspartate + 2 H+ | cytosol | 1.2.1.-, 1.2.1.M5 | - | -
L-Serine Hydro-Lyase [Adding 1-C-(Indol-3-Yl)Glycerol 3-Phosphate; L-Tryptophan And Glyceraldehyde-3-Phosphate-Forming] | L-Serine + Indoleglycerol phosphate <-> H2O + L-Tryptophan + Glyceraldehyde3-phosphate | cytosol | 4.2.1.20 | - | -

Subsystem: Glycine, serine and threonine metabolism